AGORA2 Enterococcus faecalis SF6375: Reactions with no subsystem
Organism: Enterococcus faecalis SF6375
11 reactions and 11 genes.

- ADP [cytosol] + 4 proton [extracellular space] + hydrogenphosphate [cytosol] => ATP [cytosol] + Water [cytosol] + 3 proton [cytosol]. ATP synthase (four protons for one ATP) (EC 3.6.3.14), encoded by unknown gene and WM1_RS14740 and WM1_RS14735 and unknown gene and WM1_RS14755 and unknown gene and WM1_RS14745 and WM1_RS14750 and unknown gene. MetaNetX MNXR81785.
- 2 proton [cytosol] + 0.5 O2 [cytosol] + Ubiquinol-8 [cytosol] => Water [cytosol] + 2 proton [extracellular space] + Ubiquinone-8 [cytosol]. cytochrome oxidase bd (ubiquinol-8: 2 protons) (EC 1.10.3.14), encoded by 1169280.3.1744_19.peg or 1169280.3.1745.peg. MetaNetX MNXR55178.
- Reduced ferredoxin + Nicotinamide adenine dinucleotide phosphate => Oxidized ferredoxin + proton + Nicotinamide adenine dinucleotide phosphate - reduced in the cytosol. frdo (EC 1.18.1.2), no gene assigned.
- Hydrogen [cytosol] + 2 proton [cytosol] + Ubiquinone-8 [cytosol] => 2 proton [extracellular space] + Ubiquinol-8 [cytosol]. hydrogenase (ubiquinone-8: 2 protons) (EC 1.12.99.6), encoded by unknown gene and WM1_RS13110 and unknown genes. MetaNetX MNXR69266.
- proton + Nicotinamide adenine dinucleotide - reduced + Ubiquinone-8 => Nicotinamide adenine dinucleotide + Ubiquinol-8 in the cytosol. NADH dehydrogenase (ubiquinone-8 ) (EC 1.6.5.3), encoded by WM1_RS16870 or WM1_RS13080 or WM1_RS04120. MetaNetX MNXR83430.
- 2 proton [cytosol] + Menaquinol 8 [cytosol] + 0.5 O2 [cytosol] => Water [cytosol] + 2 proton [extracellular space] + Menaquinone 8 [cytosol]. cytochrome oxidase bd (menaquinol-8: 2 protons) (EC 1.10.3.12), encoded by 1169280.3.1744_19.peg or 1169280.3.1745.peg. MetaNetX MNXR68616.
- proton + Menaquinone 8 + Nicotinamide adenine dinucleotide - reduced => Menaquinol 8 + Nicotinamide adenine dinucleotide in the cytosol. NADH dehydrogenase (menaquinone-8 & 0 protons) (EC 1.6.5.3), encoded by WM1_RS16870 or WM1_RS13080 or WM1_RS04120. MetaNetX MNXR83428.
- proton + Menaquinol 8 + Trimethylamine N-oxide => Water + Menaquinone 8 + trimethylamine in the cytosol. Trimethylamine N-oxide reductase (menaquinol 8) (EC 1.6.6.9), no gene assigned. MetaNetX MNXR26708.
- 0.0079397 10-Formyltetrahydrofolate + 0.0079397 2-Demethylmenaquinone 8 + 0.0079397 5-Methyltetrahydrofolate + 0.0079397 acyl carrier protein + 0.0018061 Peptidoglycan polymer (n subunits) + 0.0079397 Adenosylcobalamin + 0.0018061 Anteisoheptadecanoyllipoteichoic acid (n=24), linked, unsubstituted + 0.0018061 Anteisoheptadecanoyllipoteichoic acid (n=24), linked, N-acetyl-D-glucosamine + 0.0018061 Anteisoheptadecanoyllipoteichoic acid (n=24), linked, D-alanine substituted + 0.0018061 Anteisoheptadecanoyllipoteichoic acid (n=24), linked, glucose substituted + 0.26756 L-alanine + 0.0079397 S-Adenosyl-L-methionine + 0.1934 L-arginine + 0.14833 L-asparagine + 0.14833 L-aspartate + 41.2914 ATP + 0.0079397 calcium(2+) + 0.0079397 Chloride + 0.0085871 cardiolipin (tetraoctadecanoyl, n-C18:0) + 0.0085871 cardiolipin (14-methyl-hexadecanoyl, anteiso-C17) + 0.0085871 cardiolipin (15-methyl-hexadecanoyl, iso-C17) + 0.0079397 Coenzyme A + 0.0079397 Co2+ + 0.026124 CTP + 0.0079397 Cu2+ + 0.056954 L-cysteine + 0.016717 dATP + 0.010159 dCTP + 0.010159 dGTP + DNA replication + 0.016717 dTTP + 0.0079397 Flavin adenine dinucleotide oxidized + 0.0079397 Fe2+ + 0.0079397 Fe3+ + 0.261 L-glutamine + 0.261 L-glutamate + 0.40933 Glycine + 0.0018061 glycerol teichoic acid (n=45), linked, unsubstituted + 0.0018061 glycerol teichoic acid (n=45), linked, D-ala substituted + 0.0018061 glycerol teichoic acid (n=45), linked, glucose substituted + 0.0079397 Reduced glutathione + 0.042403 GTP + 41.257 proton + 0.081948 L-histidine + 0.0018061 Isoheptadecanoyllipoteichoic acid (n=24), linked, unsubstituted + 0.0018061 Isoheptadecanoyllipoteichoic acid (n=24), linked, N-acetyl-D-glucosamine + 0.0018061 Isoheptadecanoyllipoteichoic acid (n=24), linked, D-alanine substituted + 0.0018061 Isoheptadecanoyllipoteichoic acid (n=24), linked, glucose substituted + 0.27043 L-isoleucine + 0.0079397 potassium + 0.34746 L-leucine + 0.3237 L-lysine + 0.1135 L-methionine + 0.0079397 magnesium + 0.0079397 Mn2+ + 0.0079397 Menaquinone 8 + 0.0079397 Nicotinamide adenine dinucleotide + 0.0079397 Nicotinamide adenine dinucleotide phosphate + 0.0085871 phosphatidylethanolamine (dioctadecanoyl, n-C18:0) + 0.0085871 Phosphatidylethanolamine (14-methyl-hexadecanoyl, anteiso-C17) + 0.0085871 Phosphatidylethanolamine (15-methyl-hexadecanoyl, iso-C17) + 0.0085871 Phosphatidylglycerol (dioctadecanoyl, n-C18:0) + 0.0085871 Phosphatidylglycerol (14-methyl-hexadecanoyl, anteiso-C17) + 0.0085871 Phosphatidylglycerol (15-methyl-hexadecanoyl, iso-C17) + 0.17619 L-phenylalanine + 0.0079397 Protoheme + 0.16103 L-proline + Protein biosynthesis + 0.0079397 Putrescine + 0.0079397 Pyridoxal 5-phosphate + 0.0079397 Ubiquinone-8 + 0.0079397 Riboflavin + RNA transcription + 0.21675 L-serine + 0.0079397 Siroheme + 0.0079397 sulfate + 0.0079397 Spermidine + 0.0018061 Stearoyllipoteichoic acid (n=24), linked, unsubstituted + 0.0018061 Stearoyllipoteichoic acid (n=24), linked, N-acetyl-D-glucosamine + 0.0018061 Stearoyllipoteichoic acid (n=24), linked, D-alanine substituted + 0.0018061 Stearoyllipoteichoic acid (n=24), linked, glucose substituted + 0.0018061 minor teichoic acid (acetylgalactosamine glucose phosphate, n=30) + 0.0079397 5,6,7,8-Tetrahydrofolate + 0.0079397 Thiamine diphosphate + 0.18684 L-threonine + 0.054496 L-tryptophan + 0.11104 L-tyrosine + 0.0018061 Undecaprenyl diphosphate + 0.028225 UTP + 0.30772 L-valine + 0.0079397 Zinc => 0.0072242 Peptidoglycan polymer (n-1 subunits) + 41.257 ADP + 0.0079397 apoprotein + Produced biomass + 0.0079397 Cobinamide + 0.0079397 5,6-Dimethylbenzimidazole + 45.354 Water + 41.2491 hydrogenphosphate + 0.1849 Diphosphate in the cytosol. bio1, no gene assigned.
- 2-Demethylmenaquinone 8 + proton + Nicotinamide adenine dinucleotide - reduced => 2-Demethylmenaquinol 8 + Nicotinamide adenine dinucleotide in the cytosol. NADH dehydrogenase (demethylmenaquinone-8 & 0 protons) (EC 1.6.5.3), encoded by WM1_RS16870 or WM1_RS04120 or WM1_RS13080. MetaNetX MNXR26765.
- 2-Demethylmenaquinol 8 + proton + Trimethylamine N-oxide => 2-Demethylmenaquinone 8 + Water + trimethylamine in the cytosol. Trimethylamine N-oxide reductase (demethylmenaquinol 8) (EC 1.6.6.9), no gene assigned. MetaNetX MNXR26771.

Genes: WM1_RS14740, WM1_RS14735, WM1_RS14755, WM1_RS14745, WM1_RS14750, 1169280.3.1744_19.peg, 1169280.3.1745.peg, WM1_RS13110, WM1_RS16870, WM1_RS13080, WM1_RS04120